One subsystem of filtered-Reactions.tbl (DriesClose/Validation-PaRMMoSaHN), a genome-scale metabolic model of an organism or community that the file does not name: 3 reactions and 3 genes.

1. S-Adenosyl-L-methionine:8-amino-7-oxononanoate aminotransferase, EC 2.6.1.62
   S-Adenosyl-L-methionine + 8-Amino-7-oxononanoate <-> 7-8-Diaminononanoate + S-Adenosyl-4-methylthio-2-oxobutanoate  (cytosol)
   Genes: KMAKEL_01815
   KEGG R03231; MetaNetX MNXR95806

2. 7,8-Diaminononanoate:carbon-dioxide cyclo-ligase, EC 6.3.3.3
   CO2 + ATP + 7-8-Diaminononanoate -> 3 H+ + ADP + Phosphate + Dethiobiotin  (cytosol)
   Genes: KMAKEL_01820
   KEGG R03182; MetaNetX MNXR97180

3. Dethiobiotin:sulfur sulfurtransferase, EC 2.8.1.6
   2 S-Adenosyl-L-methionine + Dethiobiotin + 2 Reducedferredoxin + S -> 2 L-Methionine + BIOT + 2 Oxidizedferredoxin + 2 5'-Deoxyadenosine  (cytosol)
   Genes: KMAKEL_01825

Subsystem: biotin biosynthesis from 8-amino-7-oxononanoate I